One subsystem of SRR22360821_bin.11 (ParkinsonLab/Chicken_microbiome), a genome-scale metabolic model of an organism or community that the file does not name: 3 reactions and 3 genes.

reaction | equation | compartment | EC | gene rule | PMID
Phosphoenolpyruvate:UDP-N-acetyl-D-glucosamine 1-carboxyvinyl-transferase | Phosphoenolpyruvate + UDP-N-acetylglucosamine -> Phosphate + UDP-N-acetylglucosamine enolpyruvate | cytosol | 2.5.1.7 | k141_109381_3187_1958 | -
UDP-N-acetylmuramoyl-L-alanyl-D-glutamate:(L)-meso-2,6-diaminoheptanedioate gamma-ligase (ADP-forming) | ATP + meso-2,6-Diaminopimelate + UDP-N-acetylmuramoyl-L-alanyl-D-glutamate -> H+ + ADP + Phosphate + UDP-N-acetylmuramoyl-L-alanyl-D-gamma-glutamyl-meso-2-6-diaminopimelate | cytosol | 6.3.2.13 | k141_32710_4896_6302 | -
UDP-N-acetylmuramate:L-alanine ligase (ADP-forming) | ATP + L-Alanine + UDP-MurNAc -> H+ + ADP + Phosphate + UDP-N-acetylmuramoyl-L-alanine | cytosol | 6.3.2.8 | k141_114043_2608_3918 | -

Genes: k141_109381_3187_1958, k141_32710_4896_6302, k141_114043_2608_3918

Subsystem: UDP-N-acetylmuramoyl-pentapeptide biosynthesis III (meso-diaminopimelate containing)